SRR9220579.asm1 (Gibbons-Lab/2021_microbiome_course_data): Exchange and demand reactions
Organism: an organism or community that the file does not name
464 reactions.

Boundary reactions, cytosol, leaves the system: 2-Octaprenyl-6-hydroxyphenol; P-Cresol; S-Adenosyl-4-methylthio-2-oxobutanoate; Heme O C49H56FeN4O5; Lipoate (protein bound); Siroheme.
Boundary reactions, extracellular space, both ways: (R)-Propane-1,2-diol; (S)-Propane-1,2-diol; 1,4-alpha-D-glucan; 1,5-Diaminopentane; 2',3'-Cyclic AMP; 2',3'-Cyclic CMP; 2',3'-Cyclic GMP; 2',3'-Cyclic UMP; 2,3-diaminopropionate; 2,5-diketo-D-gluconate; Meso-2,6-Diaminoheptanedioate; 2-Aminoethylphosphonate; 2-Dehydro-3-deoxy-D-gluconate; 2-Dehydro-D-gluconate; 2 Hydroxymethyl phenol; N 2 methyl 3 5 dinitrophenyl 4 methyl 3 5 dinitroaniline; D-Glycerate 2-phosphate; 2-Phosphoglycolate; 3,4-Dihydroxyphenylacetaldehyde; N N bis 3 5 dinitrotolyl amine; 3 AMP; 3 CMP; Guanosine 3 phosphate; 3 Hydroxy 4 acetylthiobutanoic acid; 3-hydroxycinnamic acid; 3 Hydroxyphenylacetic acid C8H8O3; 3-(3-hydroxy-phenyl)propionate; 3-Methylbutanoic acid; 3-Oxoadipate; 3-Phospho-D-glycerate; 3 UMP; 4-Aminobutanoate; 4-aminobenzoyl-glutamate; 4-Amino-5-hydroxymethyl-2-methylpyrimidine; 4-Hydroxy-benzyl alcohol; 4 Hydroxyphenylacetic acid C8H8O3; 4-Hydroxyphenylacetaldehyde; 4-Hydroxyphenylacetate; Trans 4 Hydroxy L proline; 4-Hydroxy-L-threonine; 4 Oxopentanoate; 5-Dehydro-D-gluconate; 5'-deoxyribose; 5-Methylthio-5-deoxy-D-ribulose 1-phosphate; 5-Methylthio-D-ribose; 6 Aminopenicillanic acid; 6 acetylthiohexanoic acid; L-alanine-D-glutamate-meso-2,6-diaminoheptanedioate-D-alanine; L-alanine-D-glutamate-meso-2,6-diaminoheptanedioate; L-alanine-D-glutamate; L-alanine-L-glutamate; Alpha L Arabinan; L-Cysteate; Acetate; Acetoacetate; Acetaldehyde; N-Acetyl-D-galactosamine 1-phosphate; N-Acetyl-D-galactosamine; N-Acetyl-D-glucosamine 1-phosphate; N-Acetyl-D-glucosamine; N-Acetyl-D-mannosamine; N-Acetylmuramate; N-Acetylneuraminate; Cis-Aconitate; O-Acetyl-L-serine; R Acetoin; Acetamide; Adenine; Adenosine; Agmatine; Aminoimidazole-riboside; 2-Oxoglutarate; Beta-Alanine; Ala L asp L; Ala L glu L; Ala-L-Thr-L; D-Alanine; L-Alanine; Ala-Gln; Ala-His; Ala-Leu; D-Alanyl-D-alanine; L-alanylglycine; L alaninylhistidine; L alaninylleucine; L alaninylthreonine; L alaninyltryptophan; D-Allose; Allantoin; AMP; N-Acetyl-D-glucosamine(anhydrous)N-Acetylmuramic acid; D Arabinose; L-Arabinose; Arbutin; L-Arginine; L-Ascorbate; L-Asparagine; Arsenite; Arsenate; L-Aspartate; Biotin; Butyrate (n-C4:0); Butanesulfonate; Butanesulfonate; Benzoate; Benzyl alcohol; Calcium; L-Carnosine; Catechol; Cellobiose; Cys Gly; Choline; Choline sulfate; N,N'-diacetylchitobiose; Citrate; Chloride; Carboxymycobactin T (R=8 carbon, final carbon is carboxyl group); CMP; CO2; Carbon monoxide; Co2+; Coprogen; Coprogen unloaded (no Fe(III)); Creatine cytosol; L-Carnitine; Cytosine; Crotonobetaine; Copper; Cu+; Hydrogen cyanide; Cyanate; D-Cysteine; L-Cysteine; Cytidine; Diacetylchitobiose; Deoxyadenosine; DAMP; Decanoate (n-C10:0); DCMP; Deoxycytidine; Dodecanoate (n-C12:0); DGMP; Deoxyguanosine; Dihydroxyacetone; DIMP C10H12N4O7P; Deoxyinosine; Dimethyl sulfide; Dimethyl sulfoxide; Dopamine; Deoxyribose.
Boundary reactions, extracellular space, both ways: DTMP; DUMP; Deoxyuridine; 1-deoxy-D-xylulose; D-Xylonate; Enterochelin; Ethanolamine; Ethanesulfonate; Ethanesulfonate; Ethanol; D-Fructose 6-phosphate; Flavin adenine dinucleotide oxidized; Formaldehyde; Iron(III) chelated carboxymycobactin T (R=8 carbon, final carbon is carboxyl group); Fe2+; Iron (Fe3+); Fe(III)dicitrate; 2-3-dihydroxybenzoylserine trimer-Fe-III; Ferric 2,3-dihydroxybenzoylserine; Fe(III)hydroxamate; Fe(III)hydoxamate, unloaded; Ferrypyoverdine P putida KT2440 specific; Fe-enterobactin; Generic ferrioxamine-Fe-III; Ferroxamine minus Fe(3); FMN C17H19N4O9P; Folate; Formate; N-Formimidoyl-L-glutamate; Formamide; D-Fructose; Fructoselysine; D-Fructuronate; L-Fucose; Fumarate; D-Glucose 1-phosphate; Sn-Glycero-3-phosphocholine; Sn-Glycero-3-phosphoethanolamine; Glycerophosphoglycerol; Sn-Glycero-3-phospho-1-inositol; Glycerophosphoserine; D-Glucose 6-phosphate; Alpha-D-Galactose 1-phosphate; Beta D-Galactose; D-Galactose; D Galactosamine C6H13NO5; D-Galactarate; D-Galactonate; L-Galactonate; D Galactarate; Galactitol; D-Galacturonate; D-Glucosamine 6-phosphate; D-Glucosamine; GDP; D-Glucose; Alpha D-glucose; D-Gluconate; D-Glucarate; D-Glucuronate 1-phosphate; D-Glucuronate; L-Glutamine; L-Glutamate; Beta-1,3/1,4-glucan (Barley, n=4, Glc beta1->3,4 Glc); Beta-1,3/1,4-glucan (Barley, n=6, Glc beta1->3,4 Glc); Gly asn L; Gly asp L; Gly-Cys; Glycine; Gly-Gln; Gly glu L; Gly-Leu; Gly-Met; Gly-Phe; Gly pro L C7H12N2O3; Gly-Tyr; D-Glyceraldehyde; Glycine betaine; Glycerol 2-phosphate; Glycerol 3-phosphate; (R)-Glycerate; Glycerol; Glycolate; L glycinylglutamine; L glycinylglutamate; Glycylglycine; Glycine-glycine-glutamine tripeptide; L Glycinylmethionine; Glycylphenylalanine; L glycinylserine; GMP; Guanosine; Oxidized glutathione; Reduced glutathione; GTP; Guanine; Hydrogen; Hydrogen peroxide; H2O; Hydrogen sulfide; H+; Bicarbonate; Hexadecanoate (n-C16:0); Hexadecenoate (n-C16:1); Hexanesulfonate; L-Histidine; L histidinylglycine; L histidinylhistidine; L-Homoserine; Heptanoate; Hydroquinone; Hexanoate (n-C6:0); Hypoxanthine; Isobutanol; Isocitrate; L-Idonate; L-Isoleucine; IMP; Indole 3 acetate; Indole; Myo-Inositol; Inosine; Isethionic acid; Iron bound extracellular staphyloferrin A; Iron bound extracellular staphyloferrin B; Isethionate; Potassium; D-Lactate; L-Lactate; Lactose; L-Leucine; Leucylleucine; Lipoate; Laminaribiose; Linoleic acid (all cis C18:2) n-6; L-Lysine; Lysine-glutamine-glycine tripeptide; L-Lyxose; 4-methylphenol; M-Xylene; Alpha Methyl D glucoside; D-Malate; L-Malate; Maltose; Maltoheptaose; Maltohexaose; Maltopentaose; Maltotriose; Maltotetraose; D-Mannose 6-phosphate.
Boundary reactions, extracellular space, both ways: D-Mannose; Mannobiose (beta-1,4); 2(alpha-D-Mannosyl)-D-glycerate; Mannotriose (beta-1,4); Beta Methylglucoside; Melibiose; Methanol; Met L ala L C8H16N2O3S; D-Methionine; L-Methionine; 1-O-methyl-Beta-D-glucuronate; L methionine R oxide; L Methionine S oxide; L-methionine-R-sulfoxide; L-Methionine Sulfoxide; Magnesium; Myo-Inositol hexakisphosphate; S-Methyl-L-methionine; Manganese; D-Mannitol; Molybdate; Methanesulfonate; (2R,4S)-2-methyl-2,3,3,4-tetrahydroxytetrahydrofuran; Nitrous oxide; Nicotinate; Ammonium; NMN; Nitrite; Nitrate; Nitric oxide; Nonanoate; O2; Superoxide anion; Oxaloacetate; Octadecanoate (n-C18:0); Octadecenoate (n-C18:1); Octanoate (n-C8:0); D-Ornithine; L Ornithine; Ornithine; Orotate; P-methyltoluene; Phenylacetic acid; Phenylacetaldehyde; Phenylethyl alcohol; Phenethylamine; Penicillin G C16H18N2O4S; Pentanesulfonate; Phosphoenolpyruvate; L-Phenylalanine; 10 Phenyldecanoic acid; 7 Phenylheptanoic acid; 6 Phenylhexanoic acid; Protoheme; 9 Phenylnonanoic acid; 8 Phenyloctanoic acid; 5 phenylvaleric acid; Phosphate; Pimelate; (R)-Pantothenate; Propionate (n-C3:0); Propanal; Phosphonate; Diphosphate; Phenylpropanoate; Phosphonate; L-Proline; L-Prolinylglycine; Proline-histidine-glutamine tripeptide; O-Phospho-L-serine; Pseudouridine; Pentanoate; Putrescine; Petroselaidic acid; Pyridoxamine; Pyridoxal; Pyridoxine; Pyoverdine P putida specific; Pyruvate; Quinate; Alpha-D-Ribose 5-phosphate; Raffinose; D-Ribose; Riboflavin C17H20N4O6; L-Rhamnose; N Ribosylnicotinamide; Sulfur; Salmochelin-S2-Fe-III; Salmochelin-S4; Salmochelin-S4-Fe-III; Salmochelin-SX; Salicin; D-Sorbitol; Selenate; D-Serine; L-Serine; Serine-glutamine-glycine tripeptide; Siroheme; Shikimate; Selenite; Sulfite; Sulfate; Spermidine; Staphyloferrin A; Staphyloferrin B; Succinate; Sucrose; Sulfoacetate; Sulfoacetate; D-Tagatose; D-tartrate; L-tartrate; Taurine; Thiocyanate; Tetrathionate; Tagatose; Thiamin; L-Threonine; L-Threonine O-3-phosphate; Thymine; Thymidine; Trimethylamine; Trimethylamine N-oxide; 2 4 6 Trinitrotoluene; Toluene; Trehalose; L-Tryptophan; Thiosulfate; Tetradecanoate (n-C14:0); Tetradecenoate (n-C14:1); Trithionate; Tyramine; L-Tyrosine; Phosphotyrosine; UDP-N-acetyl-D-glucosamine; Undecaprenyl diphosphate; Undecaprenyl phosphate; UDP-N-acetyl-D-galactosamine; UDPglucose; UDPgalactose; UDP-D-glucuronate; UMP; Uracil; Urate; Urea; Uridine; Vaccenic acid; D Valine; L-Valine; Xanthine.
Boundary reactions, extracellular space, both ways: Xanthosine 5'-phosphate; Xanthosine; Xylotriose; D-Xylose; Xylan (4 backbone units, 1 glcur side chain); Xylobiose; L-Xylulose; Zinc.